One subsystem of Lactobacillus reuteri strain 105p (Tjmoutinho/Lactobacillus), a genome-scale metabolic model of Limosilactobacillus reuteri: 7 reactions and 14 genes.
The model file names no subsystems; reactions are grouped by the subsystem or pathway that their identifiers have in BiGG, VMH, KEGG or MetaCyc, so a group may be only a fragment of its pathway.

1. (R)-Lactate:ferricytochrome-c 2-oxidoreductase, EC 1.1.2.4
   2 Cytochrome c3+ + D-Lactate <-> Pyruvate + 2 H+ + 2 Cytochrome c2+  (cytosol)
   Genes: 1598_._335_._peg_._41 or 1598_._335_._peg_._690 or 1598_._335_._peg_._752 or 1598_._335_._peg_._778

2. (R)-Lactate:NAD+ oxidoreductase, EC 1.1.1.28
   NAD + D-Lactate <-> NADH + Pyruvate + H+  (cytosol)
   Genes: (1598_._335_._peg_._41 or 1598_._335_._peg_._690 or 1598_._335_._peg_._752 or 1598_._335_._peg_._778) or (1598_._335_._peg_._41 or 1598_._335_._peg_._690 or 1598_._335_._peg_._752 or 1598_._335_._peg_._778)

3. (S)-Lactate:ferricytochrome-c 2-oxidoreductase, EC 1.1.2.3
   2 Cytochrome c3+ + L-Lactate <-> Pyruvate + 2 H+ + 2 Cytochrome c2+  (cytosol)
   Genes: 1598_._335_._peg_._1109 or 1598_._335_._peg_._1253 or 1598_._335_._peg_._1652 or 1598_._335_._peg_._2056 or 1598_._335_._peg_._2161 or 1598_._335_._peg_._461

4. oxaloacetate carboxy-lyase (pyruvate-forming), EC 1.1.1.38, 1.1.1.40, 4.1.1.112
   Oxaloacetate + H+ -> CO2 + Pyruvate  (cytosol)
   Genes: 1598_._335_._peg_._2154

5. (S)-malate:NAD+ oxidoreductase (decarboxylating), EC 1.1.1.38, 1.1.1.39
   NAD + L-Malate -> NADH + CO2 + Pyruvate  (cytosol)
   Genes: 1598_._335_._peg_._2078

6. diphosphate:acetate phosphotransferase, EC 2.7.2.12
   PPi + Acetate <-> Phosphate + Acetylphosphate  (cytosol)
   Genes: 1598_._335_._peg_._1216

7. (S)-lactate acetaldehyde-lyase (formate-forming), EC 4.1.2.36
   L-Lactate <-> Formate + Acetaldehyde  (cytosol)
   Genes: 1598_._335_._peg_._1574

Subsystem: Pyruvate metabolism